AGORA2 Bacillus cereus VDM034: Glycine, serine, alanine, and threonine metabolism
Organism: Bacillus cereus VDM034
25 reactions and 41 genes.

reaction | equation | compartment | EC | gene rule | PMID
ALSAR: O3-Acetyl-L-serine acetate-lyase (adding 3,4-dihydroxypyridin-1-yl) | 3,4-Dihydroxypyridine + O-Acetyl-L-serine <=> 3-(3,4-Dihydroxypyridin-1-yl)-L-alanine + Acetate + 2 H+ | cytosol | - | IKO_RS24220 | -
ASPKi: aspartate kinase, irreversible | L-aspartate + ATP => 4-Phospho-L-aspartate + ADP | cytosol | - | 1053248.3.1247.peg or 1053248.3.3141.peg | -
ASAD: aspartate-semialdehyde dehydrogenase | L-Aspartate 4-semialdehyde + NADP+ + phosphate <=> 4-Phospho-L-aspartate + H+ + NADPH | cytosol | 1.2.1.11 | 1053248.3.1836_2.peg or 1053248.3.3142_2.peg | -
CHOLD: choline dehydrogenase | Choline + NAD+ => betaine aldehyde + H+ + NADH | cytosol | 1.1.1.-, 1.1.1.1 | WP_002189475.1 or IKO_RS08195 or WP_002189761.1 or IKO_RS10145 or IKO_RS18035 or WP_002190398.1 or IKO_RS27920 or WP_002188593.1 or WP_002190294.1 | -
BETALDHx: betaine-aldehyde dehydrogenase | betaine aldehyde + H2O + NAD+ => glycine betaine + 2 H+ + NADH | cytosol | 1.2.1.8 | IKO_RS04270 | -
BETALDHy: betaine-aldehyde dehydrogenase | betaine aldehyde + H2O + NADP+ => glycine betaine + 2 H+ + NADPH | cytosol | 1.2.1.8 | IKO_RS04270 | -
CYSTS2: L-Serine hydro-lyase (adding homocysteine) | Hydrogen sulfide + L-serine => L-cysteine + H2O | cytosol | - | IKO_RS18045 | -
D_PROHOX: pro-D[c]:oxygen oxidoreductase (deaminating) | O2 + D-proline => 1-pyrroline-2-carboxylate + Hydrogen peroxide + H+ | cytosol | 1.4.3.3 | IKO_RS10850 | -
GHMT2r: Glycine Hydroxymethyltransferase, Reversible | L-serine + 5,6,7,8-Tetrahydrofolate <=> Glycine + H2O + 5,10-Methylenetetrahydrofolate | cytosol | 2.1.2.1 | 1053248.3.4665.peg | -
GCCa: glycine-cleavage complex | Glycine + H+ + Lipoylprotein => S-Aminomethyldihydrolipoylprotein + CO2 | cytosol | 1.4.4.2 | IKO_RS17345 or IKO_RS17350 | -
GCCb: glycine cleavage complex | S-Aminomethyldihydrolipoylprotein + 5,6,7,8-Tetrahydrofolate => Dihydrolipolprotein + 5,10-Methylenetetrahydrofolate + Ammonium | cytosol | 2.1.2.10 | (IKO_RS21020 and IKO_RS17355) or (WP_002124872.1 or IKO_RS26800) | -
GCCc: glycine-cleavage complex | Dihydrolipolprotein + NAD+ => H+ + Lipoylprotein + NADH | cytosol | 1.8.1.4 | (IKO_RS21020 and unknown gene) or (IKO_RS21020 and IKO_RS17345 and IKO_RS17350) | -
GLYATi: glycine C-acetyltransferase irreversible | Acetyl-CoA + Glycine => L-2-amino-3-oxobutanoic acid + CoA | cytosol | - | 1053248.3.115_4.peg | -
GLYD: glycerate dehydrogenase | H+ + 3-hydroxypyruvate + NADH <=> D-glycerate + NAD+ | cytosol | 1.1.1.29 | (IKO_RS20600 or IKO_RS04570) or (IKO_RS20600 or IKO_RS04570) or (IKO_RS20600 or IKO_RS04570) | -
GLYDy: Glycerate dehydrogenase (NADP) | H+ + 3-hydroxypyruvate + NADPH <=> D-glycerate + NADP+ | cytosol | 1.1.1.79, 1.1.1.81 | (IKO_RS04570 or IKO_RS20600) or (IKO_RS04570 or IKO_RS20600) | -
HSDx: homoserine dehydrogenase (NADH) | L-homoserine + NAD+ <=> L-Aspartate 4-semialdehyde + H+ + NADH | cytosol | 1.1.1.3 | 1053248.3.1420.peg or 1053248.3.2135.peg or 1053248.3.4752.peg | -
HSDy: homoserine dehydrogenase (NADPH) | L-homoserine + NADP+ <=> L-Aspartate 4-semialdehyde + H+ + NADPH | cytosol | 1.1.1.3 | 1053248.3.1420.peg or 1053248.3.2135.peg or 1053248.3.4752.peg | -
HSK: homoserine kinase | ATP + L-homoserine => ADP + H+ + O-phosphonato-L-homoserine(2-) | cytosol | 2.7.1.39 | 1053248.3.1422_6.peg | -
THRS: Threonine Synthase | H2O + O-phosphonato-L-homoserine(2-) => phosphate + L-threonine | cytosol | 4.2.3.1 | 1053248.3.1421.peg | -
THRD: L-threonine dehydrogenase | NAD+ + L-threonine => L-2-amino-3-oxobutanoic acid + H+ + NADH | cytosol | 1.1.1.103 | 1053248.3.116.peg | -
THRD_L: L-Threonine Deaminase | L-threonine => 2-Oxobutanoate + Ammonium | cytosol | 4.3.1.19 | 1053248.3.1283_3.peg or 1053248.3.5729_2.peg | -
PGCDr: 3-Phospho-D-glycerateNAD+ 2-oxidoreductase | 3-Phospho-D-glycerate + NAD+ <=> 3-phosphonatooxypyruvate(3-) + H+ + NADH | cytosol | 1.1.1.95 | 1053248.3.2621.peg | -
PSERT: Phosphoserine Transaminase | 3-phosphonatooxypyruvate(3-) + L-glutamate => 2-Oxoglutarate + O-Phospho-L-serine | cytosol | 2.6.1.52 | 1053248.3.2622_2.peg | -
SARCOX: sarcosine oxidase | H2O + O2 + Sarcosine => formaldehyde + Glycine + Hydrogen peroxide | cytosol | 1.5.3.1 | unknown gene and (IKO_RS10870 or IKO_RS10865) | -
SERD_D: d_Serine deaminase | D-serine => Ammonium + Pyruvate | cytosol | 4.3.1.18 | IKO_RS05950 or WP_002189121.1 | -

Genes: IKO_RS24220, 1053248.3.1836_2.peg, 1053248.3.3142_2.peg, 1053248.3.1247.peg, 1053248.3.3141.peg, IKO_RS04270, WP_002189475.1, IKO_RS08195, WP_002189761.1, IKO_RS10145, IKO_RS18035, WP_002190398.1, IKO_RS27920, WP_002188593.1, WP_002190294.1, IKO_RS18045, IKO_RS10850, IKO_RS17345, IKO_RS17350, IKO_RS21020, IKO_RS17355, WP_002124872.1, IKO_RS26800, 1053248.3.4665.peg, 1053248.3.115_4.peg, IKO_RS20600, IKO_RS04570, 1053248.3.1420.peg, 1053248.3.2135.peg, 1053248.3.4752.peg, 1053248.3.1422_6.peg, 1053248.3.2621.peg, 1053248.3.2622_2.peg, IKO_RS10870, IKO_RS10865, IKO_RS05950, WP_002189121.1, 1053248.3.116.peg, 1053248.3.1283_3.peg, 1053248.3.5729_2.peg, 1053248.3.1421.peg